Carbon metabolism - Mesorhizobium sp. ANAO-SY3R2
KEGG pathway mess01200
Organism: Mesorhizobium sp. ANAO-SY3R2 (Prokaryotes > Bacteria > Alphaproteobacteria > Mesorhizobium)
Projected from a reference pathway through KEGG orthologs, so not all of it need apply to this organism.
Class: Pathway map

Pentose phosphate pathway (Pentose phosphate cycle) (module M00004, complete in this genome):
1) beta-D-Glucose 6-phosphate => D-Glucono-1,5-lactone 6-phosphate. beta-D-Glucose 6-phosphate + NADP+ <=> D-Glucono-1,5-lactone 6-phosphate + NADPH + H+ (R02736, EC 1.1.1.363, 1.1.1.49). Catalysed by glucose-6-phosphate 1-dehydrogenase: zwf (ABSY17_06350), zwf (ABSY17_19410). Alternatively: beta-D-Glucose 6-phosphate + NAD+ <=> D-Glucono-1,5-lactone 6-phosphate + NADH + H+ (R10907, EC 1.1.1.363). Catalysed by glucose-6-phosphate 1-dehydrogenase: zwf.
2) D-Glucono-1,5-lactone 6-phosphate => 6-Phospho-D-gluconate. D-Glucono-1,5-lactone 6-phosphate + H2O <=> 6-Phospho-D-gluconate (R02035, EC 3.1.1.31). Catalysed by 6-phosphogluconolactonase: pgl (ABSY17_19415).
3) 6-Phospho-D-gluconate => D-Ribulose 5-phosphate. 6-Phospho-D-gluconate + NADP+ <=> D-Ribulose 5-phosphate + CO2 + NADPH + H+ (R01528, EC 1.1.1.44). Catalysed by 6-phosphogluconate dehydrogenase: gnd (ABSY17_06345), gndA (ABSY17_22095). Alternatively: 6-Phospho-D-gluconate + NAD+ <=> D-Ribulose 5-phosphate + CO2 + NADH + H+ (R10221, EC 1.1.1.343). Catalysed by 6-phosphogluconate dehydrogenase: gnd, gndA.
4) D-Ribulose 5-phosphate <=> D-Xylulose 5-phosphate (R01529, EC 5.1.3.1). Catalysed by ribulose-phosphate 3-epimerase: rpe (ABSY17_22765).
5) From the product of step 3: D-Ribulose 5-phosphate <=> D-Ribose 5-phosphate. D-Ribose 5-phosphate <=> D-Ribulose 5-phosphate (R01056, EC 5.3.1.6). Catalysed by ribose 5-phosphate isomerase A: rpiA (ABSY17_12130).
6) D-Ribose 5-phosphate + D-Xylulose 5-phosphate <=> Sedoheptulose 7-phosphate + D-Glyceraldehyde 3-phosphate. Sedoheptulose 7-phosphate + D-Glyceraldehyde 3-phosphate <=> D-Ribose 5-phosphate + D-Xylulose 5-phosphate (R01641, EC 2.2.1.1). Catalysed by transketolase: ABSY17_01285, ABSY17_01290, tkt (ABSY17_05535), tkt (ABSY17_06335).
7) Sedoheptulose 7-phosphate + D-Glyceraldehyde 3-phosphate <=> D-Erythrose 4-phosphate + D-Fructose 6-phosphate (R08575, EC 2.2.1.2). Catalysed by transaldolase: fsa (ABSY17_25360).
8) D-Erythrose 4-phosphate + D-Xylulose 5-phosphate <=> D-Fructose 6-phosphate + D-Glyceraldehyde 3-phosphate. D-Fructose 6-phosphate + D-Glyceraldehyde 3-phosphate <=> D-Erythrose 4-phosphate + D-Xylulose 5-phosphate (R01067, EC 2.2.1.1). Catalysed by transketolase: ABSY17_01285, ABSY17_01290, tkt.
9) D-Fructose 6-phosphate <=> alpha-D-Glucose 6-phosphate. alpha-D-Glucose 6-phosphate <=> D-Fructose 6-phosphate (R13199, EC 5.3.1.9). Catalysed by glucose-6-phosphate isomerase: pgi (ABSY17_20395).
10) alpha-D-Glucose 6-phosphate <=> beta-D-Glucose 6-phosphate (R02739, EC 5.3.1.9). Catalysed by glucose-6-phosphate isomerase: pgi.

Glycolysis (Embden-Meyerhof pathway), glucose => pyruvate (module M00001, complete in this genome):
1) alpha-D-Glucose => alpha-D-Glucose 6-phosphate. ATP + alpha-D-Glucose <=> ADP + alpha-D-Glucose 6-phosphate (R01786, EC 2.7.1.2). Catalysed by glucokinase: ABSY17_23525.
2) alpha-D-Glucose 6-phosphate <=> D-Fructose 6-phosphate. Reaction R13199 (pgi), as in step 9 of module M00004.
3) D-Fructose 6-phosphate => D-Fructose 1,6-bisphosphate. ATP + D-Fructose 6-phosphate <=> ADP + D-Fructose 1,6-bisphosphate (R00756, EC 2.7.1.11). Catalysed by ATP-dependent phosphofructokinase / diphosphate-dependent phosphofructokinase: ABSY17_07165.
4) D-Fructose 1,6-bisphosphate <=> Glycerone phosphate + D-Glyceraldehyde 3-phosphate (R01068, EC 4.1.2.13). Catalysed by fructose-bisphosphate aldolase, class I: ABSY17_05510.
5) Glycerone phosphate <=> D-Glyceraldehyde 3-phosphate. D-Glyceraldehyde 3-phosphate <=> Glycerone phosphate (R01015, EC 5.3.1.1). Catalysed by triosephosphate isomerase (TIM): tpiA (ABSY17_12625).
6) D-Glyceraldehyde 3-phosphate <=> 3-Phospho-D-glyceroyl phosphate. D-Glyceraldehyde 3-phosphate + Orthophosphate + NAD+ <=> 3-Phospho-D-glyceroyl phosphate + NADH + H+ (R01061, EC 1.2.1.12). Catalysed by glyceraldehyde 3-phosphate dehydrogenase (phosphorylating): gap (ABSY17_05530).
7) 3-Phospho-D-glyceroyl phosphate <=> 3-Phospho-D-glycerate. ATP + 3-Phospho-D-glycerate <=> ADP + 3-Phospho-D-glyceroyl phosphate (R01512, EC 2.7.2.3). Catalysed by phosphoglycerate kinase: ABSY17_05515.
8) 3-Phospho-D-glycerate <=> 2-Phospho-D-glycerate. 2-Phospho-D-glycerate <=> 3-Phospho-D-glycerate (R01518, EC 5.4.2.11). Catalysed by 2,3-bisphosphoglycerate-dependent phosphoglycerate mutase: ABSY17_23540.
9) 2-Phospho-D-glycerate <=> Phosphoenolpyruvate. 2-Phospho-D-glycerate <=> Phosphoenolpyruvate + H2O (R00658, EC 4.2.1.11). Catalysed by enolase 1/2/3: eno (ABSY17_12660).
10) Phosphoenolpyruvate => Pyruvate. ATP + Pyruvate <=> ADP + Phosphoenolpyruvate (R00200, EC 2.7.1.40). Catalysed by pyruvate kinase: pyk (ABSY17_05275).

Citrate cycle (TCA cycle, Krebs cycle) (module M00009, complete in this genome):
1) Acetyl-CoA + Oxaloacetate <=> Citrate. Citrate + CoA <=> Acetyl-CoA + H2O + Oxaloacetate (R00351, EC 2.3.3.1). Catalysed by citrate synthase: gltA (ABSY17_12580).
2) Citrate => Isocitrate. Citrate <=> cis-Aconitate + H2O (R01325, EC 4.2.1.3). Catalysed by aconitate hydratase A / 2-methylisocitrate dehydratase: acnA (ABSY17_24855). Then: Isocitrate <=> cis-Aconitate + H2O (R01900, EC 4.2.1.3). Catalysed by aconitate hydratase A / 2-methylisocitrate dehydratase: acnA. Alternatively: Citrate <=> Isocitrate (R01324, EC 4.2.1.3). Catalysed by aconitate hydratase A / 2-methylisocitrate dehydratase: acnA.
3) Isocitrate => 2-Oxoglutarate. Isocitrate + NADP+ <=> Oxalosuccinate + NADPH + H+ (R01899, EC 1.1.1.42). Catalysed by isocitrate dehydrogenase: ABSY17_15920. Then: Oxalosuccinate <=> 2-Oxoglutarate + CO2 (R00268, EC 1.1.1.42). Catalysed by isocitrate dehydrogenase: ABSY17_15920. Alternatively: Isocitrate + NADP+ <=> 2-Oxoglutarate + CO2 + NADPH + H+ (R00267, EC 1.1.1.42). Catalysed by isocitrate dehydrogenase: ABSY17_15920.
4) 2-Oxoglutarate + Enzyme N6-(lipoyl)lysine => [Dihydrolipoyllysine-residue succinyltransferase] S-succinyldihydrolipoyllysine. 2-Oxoglutarate + Thiamin diphosphate <=> 3-Carboxy-1-hydroxypropyl-ThPP + CO2 (R00621, EC 1.2.4.2). Catalysed by 2-oxoglutarate dehydrogenase E1 component: ABSY17_24875. Then: 3-Carboxy-1-hydroxypropyl-ThPP + Enzyme N6-(lipoyl)lysine <=> [Dihydrolipoyllysine-residue succinyltransferase] S-succinyldihydrolipoyllysine + Thiamin diphosphate (R03316, EC 1.2.4.2). Catalysed by 2-oxoglutarate dehydrogenase E1 component: ABSY17_24875. Alternatively: 2-Oxoglutarate + Enzyme N6-(lipoyl)lysine <=> [Dihydrolipoyllysine-residue succinyltransferase] S-succinyldihydrolipoyllysine + CO2 (R01700, EC 1.2.4.2). Catalysed by 2-oxoglutarate dehydrogenase E1 component: ABSY17_24875.
5) [Dihydrolipoyllysine-residue succinyltransferase] S-succinyldihydrolipoyllysine => Succinyl-CoA + Enzyme N6-(dihydrolipoyl)lysine. Succinyl-CoA + Enzyme N6-(dihydrolipoyl)lysine <=> CoA + [Dihydrolipoyllysine-residue succinyltransferase] S-succinyldihydrolipoyllysine (R02570, EC 2.3.1.61). Catalysed by 2-oxoglutarate dehydrogenase E2 component (dihydrolipoamide succinyltransferase): odhB (ABSY17_24880).
6) Enzyme N6-(dihydrolipoyl)lysine => Enzyme N6-(lipoyl)lysine. Enzyme N6-(dihydrolipoyl)lysine + NAD+ <=> Enzyme N6-(lipoyl)lysine + NADH + H+ (R07618, EC 1.8.1.4). Catalysed by dihydrolipoyl dehydrogenase: lpdA (ABSY17_02120), lpdA (ABSY17_06130), lpdA (ABSY17_12690), lpdA (ABSY17_24895).
Alternative to steps 4-5: 2-Oxoglutarate <=> Succinyl-CoA. 2 Reduced ferredoxin + Succinyl-CoA + CO2 + 2 H+ <=> 2 Oxidized ferredoxin + 2-Oxoglutarate + CoA (R01197, EC 1.2.7.11, 1.2.7.3). Catalysed by 2-oxoglutarate/2-oxoacid ferredoxin oxidoreductase subunit alpha: ABSY17_16205; 2-oxoglutarate/2-oxoacid ferredoxin oxidoreductase subunit beta: ABSY17_16210; 2-oxoglutarate ferredoxin oxidoreductase subunit delta: ABSY17_16200; 2-oxoglutarate ferredoxin oxidoreductase subunit gamma: ABSY17_16195.
7) Succinyl-CoA <=> Succinate. ATP + Succinate + CoA <=> ADP + Orthophosphate + Succinyl-CoA (R00405, EC 6.2.1.5). Catalysed by succinyl-CoA synthetase alpha subunit: sucD (ABSY17_24870); succinyl-CoA synthetase beta subunit: sucC (ABSY17_24865). Alternatively: Succinyl-CoA + Acetate <=> Acetyl-CoA + Succinate (R10343, EC 2.8.3.18). Catalysed by succinyl-CoA:acetate CoA-transferase: ABSY17_19525.
8) Succinate <=> Fumarate. Quinone + Succinate <=> Hydroquinone + Fumarate (R02164, EC 1.3.5.1). Catalysed by succinate dehydrogenase flavoprotein subunit: sdhA (ABSY17_24980); succinate dehydrogenase iron-sulfur subunit: ABSY17_24985; succinate dehydrogenase cytochrome b subunit: sdhC (ABSY17_24970); succinate dehydrogenase membrane anchor subunit: sdhD (ABSY17_24975).
9) Fumarate <=> (S)-Malate. (S)-Malate <=> Fumarate + H2O (R01082, EC 4.2.1.2). Catalysed by fumarate hydratase, class II: fumC (ABSY17_17260).
10) (S)-Malate <=> Oxaloacetate. (S)-Malate + NAD+ <=> Oxaloacetate + NADH + H+ (R00342, EC 1.1.1.37). Catalysed by malate dehydrogenase: mdh (ABSY17_24860).

Glyoxylate cycle (module M00012, complete in this genome):
1) Acetyl-CoA + Oxaloacetate <=> Citrate. Reaction R00351 (gltA), as in step 1 of module M00009.
2) Citrate => cis-Aconitate. Reaction R01325 (acnA), as in step 2 of module M00009.
3) cis-Aconitate => Isocitrate. Reaction R01900 (acnA), as in step 2 of module M00009.
4) Isocitrate => Glyoxylate. Isocitrate <=> Succinate + Glyoxylate (R00479, EC 4.1.3.1). Catalysed by isocitrate/methylisocitrate lyase: aceA (ABSY17_19345).
5) Acetyl-CoA + Glyoxylate <=> (S)-Malate. (S)-Malate + CoA <=> Acetyl-CoA + H2O + Glyoxylate (R00472, EC 2.3.3.9). Catalysed by malate synthase: ABSY17_21315.
6) (S)-Malate <=> Oxaloacetate. Reaction R00342 (mdh), as in step 10 of module M00009.

Entner-Doudoroff pathway, glucose-6P => glyceraldehyde-3P + pyruvate (module M00008, complete in this genome):
1) beta-D-Glucose 6-phosphate => D-Glucono-1,5-lactone 6-phosphate. Reaction R02736 (zwf), as in step 1 of module M00004.
2) D-Glucono-1,5-lactone 6-phosphate => 6-Phospho-D-gluconate. Reaction R02035 (pgl), as in step 2 of module M00004.
3) 6-Phospho-D-gluconate => 2-Dehydro-3-deoxy-6-phospho-D-gluconate. 6-Phospho-D-gluconate <=> 2-Dehydro-3-deoxy-6-phospho-D-gluconate + H2O (R02036, EC 4.2.1.12). Catalysed by phosphogluconate dehydratase: edd (ABSY17_19420).
4) 2-Dehydro-3-deoxy-6-phospho-D-gluconate <=> D-Glyceraldehyde 3-phosphate + Pyruvate (R05605, EC 4.1.2.14). Catalysed by 2-dehydro-3-deoxyphosphogluconate aldolase / (4S)-4-hydroxy-2-oxoglutarate aldolase: ABSY17_07865.

Glycine cleavage system (module M00621, complete in this genome):
1) Glycine + Lipoylprotein <=> [Protein]-S8-aminomethyldihydrolipoyllysine + CO2 (R03425, EC 1.4.4.2). Catalysed by glycine cleavage system P protein (glycine dehydrogenase): gcvP (ABSY17_14535).
2) [Protein]-S8-aminomethyldihydrolipoyllysine + Tetrahydrofolate <=> Dihydrolipoylprotein + 5,10-Methylenetetrahydrofolate + Ammonia (R04125, EC 2.1.2.10). Catalysed by glycine cleavage system T protein (aminomethyltransferase): gcvT (ABSY17_14525).
3) Dihydrolipoylprotein => Lipoylprotein. Dihydrolipoylprotein + NAD+ <=> Lipoylprotein + NADH + H+ (R03815, EC 1.8.1.4). Catalysed by dihydrolipoyl dehydrogenase: lpdA.
4) From the substrate of step 2: Glycine + Tetrahydrofolate => Ammonia + 5,10-Methylenetetrahydrofolate. Glycine + Tetrahydrofolate + NAD+ <=> 5,10-Methylenetetrahydrofolate + Ammonia + CO2 + NADH + H+ (R01221, EC 1.4.1.27). Catalysed by glycine cleavage system P protein (glycine dehydrogenase): gcvP; dihydrolipoyl dehydrogenase: lpdA; glycine cleavage system T protein (aminomethyltransferase): gcvT; glycine cleavage system H protein: gcvH (ABSY17_14530).

Serine biosynthesis, glycerate-3P => serine (module M00020, complete in this genome):
1) 3-Phospho-D-glycerate => 3-Phosphonooxypyruvate. 3-Phospho-D-glycerate + NAD+ <=> 3-Phosphonooxypyruvate + NADH + H+ (R01513, EC 1.1.1.95). Catalysed by D-3-phosphoglycerate dehydrogenase / 2-oxoglutarate reductase: ABSY17_03435, serA (ABSY17_04955).
2) 3-Phosphonooxypyruvate => O-Phospho-L-serine. O-Phospho-L-serine + 2-Oxoglutarate <=> 3-Phosphonooxypyruvate + L-Glutamate (R04173, EC 2.6.1.52). Catalysed by phosphoserine aminotransferase: ABSY17_04960.
3) O-Phospho-L-serine => L-Serine. O-Phospho-L-serine + H2O <=> L-Serine + Orthophosphate (R00582, EC 3.1.3.3). Catalysed by phosphoserine phosphatase: serB (ABSY17_10830).

Propanoyl-CoA metabolism, propanoyl-CoA => succinyl-CoA (module M00741, complete in this genome):
1) Propanoyl-CoA => (S)-Methylmalonyl-CoA. ATP + Propanoyl-CoA + HCO3- <=> ADP + Orthophosphate + (S)-Methylmalonyl-CoA (R01859, EC 6.4.1.3). Catalysed by propionyl-CoA carboxylase alpha subunit: ABSY17_24090; propionyl-CoA carboxylase beta subunit: ABSY17_24095.
2) (S)-Methylmalonyl-CoA => (R)-Methylmalonyl-CoA. (R)-Methylmalonyl-CoA <=> (S)-Methylmalonyl-CoA (R02765, EC 5.1.99.1). Catalysed by methylmalonyl-CoA/ethylmalonyl-CoA epimerase: mce (ABSY17_11205).
3) (R)-Methylmalonyl-CoA <=> Succinyl-CoA (R00833, EC 5.4.99.2). Catalysed by methylmalonyl-CoA mutase: scpA (ABSY17_24085).

Phosphate acetyltransferase-acetate kinase pathway, acetyl-CoA => acetate (module M00579, complete in this genome):
1) Acetyl-CoA <=> Acetyl phosphate. Acetyl-CoA + Orthophosphate <=> CoA + Acetyl phosphate (R00230, EC 2.3.1.8). Catalysed by phosphate acetyltransferase: pta (ABSY17_04190).
2) Acetyl phosphate <=> Acetate. ATP + Acetate <=> ADP + Acetyl phosphate (R00315, EC 2.7.2.1). Catalysed by acetate kinase: ABSY17_00640.

CAM (Crassulacean acid metabolism), light (module M00169, complete in this genome):
1) (S)-Malate <=> Pyruvate + CO2. (S)-Malate + NADP+ <=> Pyruvate + CO2 + NADPH + H+ (R00216, EC 1.1.1.40). Catalysed by malate dehydrogenase (oxaloacetate-decarboxylating)(NADP+): ABSY17_12205, ABSY17_22900.
2) Pyruvate => Phosphoenolpyruvate. ATP + Pyruvate + Orthophosphate <=> AMP + Phosphoenolpyruvate + Diphosphate (R00206, EC 2.7.9.1). Catalysed by pyruvate, orthophosphate dikinase: ppdK (ABSY17_18540).

Reductive pentose phosphate cycle (Calvin cycle) (module M00165, partly present):
1) CO2 + D-Ribulose 1,5-bisphosphate => 3-Phospho-D-glycerate. Reaction R00024. No gene is listed for this step.
2) 3-Phospho-D-glycerate <=> 3-Phospho-D-glyceroyl phosphate. Reaction R01512 (ABSY17_05515), as in step 7 of module M00001.
3) 3-Phospho-D-glyceroyl phosphate <=> D-Glyceraldehyde 3-phosphate. Reaction R01061 (gap), as in step 6 of module M00001.
4) D-Glyceraldehyde 3-phosphate <=> Glycerone phosphate. Reaction R01015 (tpiA), as in step 5 of module M00001.
5) D-Glyceraldehyde 3-phosphate + Glycerone phosphate <=> D-Fructose 1,6-bisphosphate. Reaction R01068 (ABSY17_05510), as in step 4 of module M00001.
6) D-Fructose 1,6-bisphosphate => D-Fructose 6-phosphate. D-Fructose 1,6-bisphosphate + H2O <=> D-Fructose 6-phosphate + Orthophosphate (R00762, EC 3.1.3.11). Catalysed by fructose-1,6-bisphosphatase II / sedoheptulose-1,7-bisphosphatase: glpX (ABSY17_14630).
7) D-Fructose 6-phosphate + D-Glyceraldehyde 3-phosphate <=> D-Erythrose 4-phosphate + D-Xylulose 5-phosphate. Reaction R01067 (ABSY17_01285, ABSY17_01290, tkt), as in step 8 of module M00004.
8) D-Erythrose 4-phosphate + Glycerone phosphate => Sedoheptulose 1,7-bisphosphate. Sedoheptulose 1,7-bisphosphate <=> Glycerone phosphate + D-Erythrose 4-phosphate (R01829, EC 4.1.2.13). Catalysed by fructose-bisphosphate aldolase, class I: ABSY17_05510.
9) From the product of step 7: D-Erythrose 4-phosphate + D-Fructose 6-phosphate <=> Sedoheptulose 7-phosphate + D-Glyceraldehyde 3-phosphate. Reaction R08575 (fsa), as in step 7 of module M00004.
10) From the product of step 8: Sedoheptulose 1,7-bisphosphate => Sedoheptulose 7-phosphate. Sedoheptulose 1,7-bisphosphate + H2O <=> Sedoheptulose 7-phosphate + Orthophosphate (R01845, EC 3.1.3.11, 3.1.3.37). Catalysed by fructose-1,6-bisphosphatase II / sedoheptulose-1,7-bisphosphatase: glpX.
11) Sedoheptulose 7-phosphate + D-Glyceraldehyde 3-phosphate <=> D-Ribose 5-phosphate + D-Xylulose 5-phosphate. Reaction R01641 (ABSY17_01285, ABSY17_01290, tkt), as in step 6 of module M00004.
12) D-Ribose 5-phosphate <=> D-Ribulose 5-phosphate. Reaction R01056 (rpiA), as in step 5 of module M00004.
13) From the product of step 11: D-Xylulose 5-phosphate <=> D-Ribulose 5-phosphate. Reaction R01529 (rpe), as in step 4 of module M00004.
14) D-Ribulose 5-phosphate => D-Ribulose 1,5-bisphosphate. Reaction R01523. No gene is listed for this step.

Reductive citrate cycle (Arnon-Buchanan cycle) (module M00173, partly present):
1) Acetyl-CoA <=> Pyruvate. 2 Reduced ferredoxin + Acetyl-CoA + CO2 + 2 H+ <=> 2 Oxidized ferredoxin + Pyruvate + CoA (R01196, EC 1.2.7.11). Catalysed by 2-oxoglutarate/2-oxoacid ferredoxin oxidoreductase subunit alpha: ABSY17_16205; 2-oxoglutarate/2-oxoacid ferredoxin oxidoreductase subunit beta: ABSY17_16210.
2) Pyruvate => Phosphoenolpyruvate. Reaction R00206 (ppdK), as in step 2 of module M00169.
3) Phosphoenolpyruvate => Oxaloacetate. Reaction R00345. No gene is listed for this step.
Alternative to steps 2-3: Pyruvate => Oxaloacetate. ATP + Pyruvate + HCO3- <=> ADP + Orthophosphate + Oxaloacetate (R00344, EC 6.4.1.1). Catalysed by pyruvate carboxylase: pyc (ABSY17_04755).
4) Oxaloacetate <=> (S)-Malate. Reaction R00342 (mdh), as in step 10 of module M00009.
5) (S)-Malate <=> Fumarate. Reaction R01082 (fumC), as in step 9 of module M00009.
6) Fumarate <=> Succinate. Reaction R02164 (sdhA, ABSY17_24985, sdhC, sdhD), as in step 8 of module M00009.
7) Succinate <=> Succinyl-CoA. Reaction R00405 (sucD, sucC), as in step 7 of module M00009.
8) Succinyl-CoA <=> 2-Oxoglutarate. Reaction R01197 (ABSY17_16205, ABSY17_16210, ABSY17_16200, ABSY17_16195), as in the alternative to steps 4-5 of module M00009.
9) 2-Oxoglutarate <=> Isocitrate. Reaction R00267 (ABSY17_15920), as in step 3 of module M00009.
10) Isocitrate => cis-Aconitate. Reaction R01900 (acnA), as in step 2 of module M00009.
11) cis-Aconitate => Citrate. Reaction R01325 (acnA), as in step 2 of module M00009.
12) Citrate => (3S)-Citryl-CoA. Reaction R01322. No gene is listed for this step.
13) (3S)-Citryl-CoA => Oxaloacetate + Acetyl-CoA. Reaction R00354. No gene is listed for this step.

Further reactions:
Acetyl-CoA => Malonyl-CoA. ATP + Acetyl-CoA + HCO3- <=> ADP + Orthophosphate + Malonyl-CoA (R00742, EC 6.4.1.2). Catalysed by acetyl-CoA carboxylase, biotin carboxylase subunit: accC (ABSY17_15390); acetyl-CoA carboxylase carboxyl transferase subunit alpha: ABSY17_06475; acetyl-CoA carboxylase carboxyl transferase subunit beta: accD (ABSY17_23755); acetyl-CoA carboxylase biotin carboxyl carrier protein: accB (ABSY17_15385).
3-Hydroxypropionyl-CoA => Propenoyl-CoA. 3-Hydroxypropionyl-CoA <=> Propenoyl-CoA + H2O (R03045, EC 4.2.1.17). Catalysed by 3-hydroxyacyl-CoA dehydrogenase / enoyl-CoA hydratase / 3-hydroxybutyryl-CoA epimerase: ABSY17_20155.
Crotonoyl-CoA <=> (S)-3-Hydroxybutanoyl-CoA. (S)-3-Hydroxybutanoyl-CoA <=> Crotonoyl-CoA + H2O (R03026, EC 4.2.1.150, 4.2.1.17). Catalysed by short-chain-enoyl-CoA hydratase: ABSY17_07655; 3-hydroxyacyl-CoA dehydrogenase / enoyl-CoA hydratase / 3-hydroxybutyryl-CoA epimerase: ABSY17_20155.
(S)-3-Hydroxybutanoyl-CoA <=> Acetoacetyl-CoA. (S)-3-Hydroxybutanoyl-CoA + NAD+ <=> Acetoacetyl-CoA + NADH + H+ (R01975, EC 1.1.1.35). Catalysed by 3-hydroxyacyl-CoA dehydrogenase / enoyl-CoA hydratase / 3-hydroxybutyryl-CoA epimerase: ABSY17_20155; 3-hydroxyacyl-CoA dehydrogenase: ABSY17_03525, ABSY17_04105, ABSY17_13435.
Acetoacetyl-CoA <=> Acetyl-CoA. 2 Acetyl-CoA <=> CoA + Acetoacetyl-CoA (R00238, EC 2.3.1.9). Catalysed by acetyl-CoA C-acetyltransferase: ABSY17_01920, ABSY17_01950, ABSY17_04855, ABSY17_18360, ABSY17_20160.
Acetoacetyl-CoA <=> (R)-3-Hydroxybutanoyl-CoA. (R)-3-Hydroxybutanoyl-CoA + NADP+ <=> Acetoacetyl-CoA + NADPH + H+ (R01977, EC 1.1.1.36). Catalysed by acetoacetyl-CoA reductase: ABSY17_04005, ABSY17_04860, ABSY17_13525.
(2S)-Ethylmalonyl-CoA <=> (2R)-Ethylmalonyl-CoA (R09979, EC 5.1.99.1). Catalysed by methylmalonyl-CoA/ethylmalonyl-CoA epimerase: mce.
Glycine => L-Serine. 5,10-Methylenetetrahydrofolate + Glycine + H2O <=> Tetrahydrofolate + L-Serine (R00945, EC 2.1.2.1). Catalysed by glycine hydroxymethyltransferase: glyA (ABSY17_16450).
D-Glycerate => 2-Phospho-D-glycerate. D-Glycerate + ATP <=> 2-Phospho-D-glycerate + ADP (R08572, EC 2.7.1.165). Catalysed by glycerate 2-kinase: ABSY17_07320.
Acetate => Acetyl-CoA. ATP + Acetate + CoA <=> AMP + Diphosphate + Acetyl-CoA (R00235, EC 6.2.1.1). Catalysed by acetyl-CoA synthetase: ABSY17_02765, ABSY17_06795, acs (ABSY17_25310).
Formate + Tetrahydrofolate => 10-Formyltetrahydrofolate. Tetrahydrofolate + Formate + ATP <=> ADP + Orthophosphate + 10-Formyltetrahydrofolate (R00943, EC 6.3.4.3). Catalysed by formate--tetrahydrofolate ligase: ABSY17_08770.
10-Formyltetrahydrofolate => 5,10-Methenyltetrahydrofolate. 5,10-Methenyltetrahydrofolate + H2O <=> 10-Formyltetrahydrofolate + H+ (R01655, EC 3.5.4.9). Catalysed by methylenetetrahydrofolate dehydrogenase (NADP+) / methenyltetrahydrofolate cyclohydrolase: folD (ABSY17_19460).
5,10-Methenyltetrahydrofolate => 5,10-Methylenetetrahydrofolate. 5,10-Methylenetetrahydrofolate + NADP+ <=> 5,10-Methenyltetrahydrofolate + NADPH (R01220, EC 1.5.1.5). Catalysed by methylenetetrahydrofolate dehydrogenase (NADP+) / methenyltetrahydrofolate cyclohydrolase: folD.
5,10-Methylenetetrahydrofolate => 5-Methyltetrahydrofolate. 5-Methyltetrahydrofolate + NAD+ <=> 5,10-Methylenetetrahydrofolate + NADH + H+ (R07168, EC 1.5.1.54). Catalysed by methylenetetrahydrofolate reductase (NADH): metF (ABSY17_10095), ABSY17_11435.
3-Oxopropanoate => Acetyl-CoA. 3-Oxopropanoate + CoA + NAD+ <=> Acetyl-CoA + CO2 + NADH + H+ (R00705, EC 1.2.1.18, 1.2.1.27). Catalysed by malonate-semialdehyde dehydrogenase (acetylating) / methylmalonate-semialdehyde dehydrogenase: ABSY17_04715.
3-Oxopropanoate => Acetyl-CoA. 3-Oxopropanoate + CoA + NADP+ <=> Acetyl-CoA + CO2 + NADPH + H+ (R00706, EC 1.2.1.18). Catalysed by malonate-semialdehyde dehydrogenase (acetylating) / methylmalonate-semialdehyde dehydrogenase: ABSY17_04715.
Trimethylamine => 2-(Methylthio)ethanesulfonate. Trimethylamine + Coenzyme M <=> 2-(Methylthio)ethanesulfonate + Dimethylamine (R09124, EC 2.1.1.250). Catalysed by trimethylamine---corrinoid protein Co-methyltransferase: ABSY17_11470, ABSY17_11540, ABSY17_17105, ABSY17_20385.
2-Dehydro-3-deoxy-D-gluconate => 2-Dehydro-3-deoxy-6-phospho-D-gluconate. ATP + 2-Dehydro-3-deoxy-D-gluconate <=> ADP + 2-Dehydro-3-deoxy-6-phospho-D-gluconate (R01541, EC 2.7.1.45). Catalysed by 2-dehydro-3-deoxygluconokinase: ABSY17_19905.
Oxaloacetate => Phosphoenolpyruvate. ATP + Oxaloacetate <=> ADP + Phosphoenolpyruvate + CO2 (R00341, EC 4.1.1.49). Catalysed by phosphoenolpyruvate carboxykinase (ATP): ABSY17_23830.
L-Serine => O-Acetyl-L-serine. L-Serine + Acetyl-CoA <=> O-Acetyl-L-serine + CoA (R00586, EC 2.3.1.30). Catalysed by serine O-acetyltransferase: cysE (ABSY17_15480).
D-Ribose 5-phosphate <=> 5-Phospho-alpha-D-ribose 1-diphosphate. ATP + D-Ribose 5-phosphate <=> AMP + 5-Phospho-alpha-D-ribose 1-diphosphate (R01049, EC 2.7.6.1). Catalysed by ribose-phosphate pyrophosphokinase: ABSY17_09030.
(Z)-But-2-ene-1,2,3-tricarboxylate <=> (2S,3R)-3-Hydroxybutane-1,2,3-tricarboxylate. (2S,3R)-3-Hydroxybutane-1,2,3-tricarboxylate <=> (Z)-But-2-ene-1,2,3-tricarboxylate + H2O (R04425, EC 4.2.1.99). Catalysed by aconitate hydratase A / 2-methylisocitrate dehydratase: acnA.
Pyruvate => Acetyl-CoA. Pyruvate + CoA + NAD+ <=> Acetyl-CoA + CO2 + NADH + H+ (R00209, EC 1.2.1.104). Catalysed by pyruvate dehydrogenase E1 component subunit alpha: pdhA (ABSY17_12670); pyruvate dehydrogenase E1 component subunit beta: ABSY17_12675; dihydrolipoyl dehydrogenase: lpdA; pyruvate dehydrogenase E2 component (dihydrolipoyllysine-residue acetyltransferase): ABSY17_03920, ABSY17_12680.
(S)-3-Hydroxybutanoyl-CoA <=> Acetoacetyl-CoA. (S)-3-Hydroxybutanoyl-CoA + NADP+ <=> Acetoacetyl-CoA + NADPH + H+ (R01976, EC 1.1.1.157). Catalysed by 3-hydroxybutyryl-CoA dehydrogenase: ABSY17_06710.
2-Oxoglutarate => Succinyl-CoA. 2-Oxoglutarate + CoA + NAD+ <=> Succinyl-CoA + CO2 + NADH + H+ (R08549, EC 1.2.1.105). Catalysed by 2-oxoglutarate dehydrogenase E1 component: ABSY17_24875; dihydrolipoyl dehydrogenase: lpdA; 2-oxoglutarate dehydrogenase E2 component (dihydrolipoamide succinyltransferase): odhB.
alpha-D-Glucose 6-phosphate <=> beta-D-Fructose 6-phosphate (R02740, EC 5.3.1.9). Catalysed by glucose-6-phosphate isomerase: pgi.
L-Serine => Ammonia + Pyruvate. L-Serine <=> Pyruvate + Ammonia (R00220, EC 4.3.1.17, 4.3.1.19). Catalysed by L-serine dehydratase: ABSY17_12425; threonine dehydratase: ABSY17_03735, ilvA (ABSY17_15555), ABSY17_18370.
Ammonia => Carbamoyl phosphate. ATP + Ammonia + HCO3- <=> ADP + Carbamoyl phosphate + H2O (R00150, EC 2.7.2.2). Catalysed by carbamate kinase: arcC (ABSY17_13610).
Formate => CO2. Formate + NAD+ <=> H+ + CO2 + NADH (R00519, EC 1.17.1.9). Catalysed by formate dehydrogenase major subunit: fdnG (ABSY17_02710), fdhF (ABSY17_20445); formate dehydrogenase iron-sulfur subunit: fdxH (ABSY17_02705), ABSY17_20440; formate dehydrogenase subunit delta: ABSY17_20455; formate dehydrogenase subunit gamma: ABSY17_02700, ABSY17_20435.
Formaldehyde => Formate. S-Formylglutathione + H2O <=> Formate + Glutathione (R00527, EC 3.1.2.12). Catalysed by S-formylglutathione hydrolase: fghA (ABSY17_06080).
Formaldehyde => Formate. Glutathione + Formaldehyde <=> S-(Hydroxymethyl)glutathione (R06982, EC 4.4.1.22). Catalysed by S-(hydroxymethyl)glutathione synthase: gfa (ABSY17_16760).
Formaldehyde => Formate. S-(Hydroxymethyl)glutathione + NAD+ <=> S-Formylglutathione + NADH + H+ (R06983, EC 1.1.1.284). Catalysed by S-(hydroxymethyl)glutathione dehydrogenase / alcohol dehydrogenase: ABSY17_14500, ABSY17_16755.
Links beta-D-Glucose and D-Glucono-1,5-lactone. beta-D-Glucose + NAD+ <=> D-Glucono-1,5-lactone + NADH + H+ (R01520, EC 1.1.1.47). Catalysed by glucose 1-dehydrogenase: ABSY17_05390.
Links beta-D-Glucose and D-Glucono-1,5-lactone. beta-D-Glucose + NADP+ <=> D-Glucono-1,5-lactone + NADPH + H+ (R01521, EC 1.1.1.47). Catalysed by glucose 1-dehydrogenase: ABSY17_05390.

Modules complete in this genome:
Serine biosynthesis, glycerate-3P => serine (M00020)
Cysteine biosynthesis, serine => cysteine (M00021)
Citrate cycle, first carbon oxidation, oxaloacetate => 2-oxoglutarate (M00010)
Citrate cycle, second carbon oxidation, 2-oxoglutarate => oxaloacetate (M00011)
Glyoxylate cycle (M00012)
Glycolysis, core module involving three-carbon compounds (M00002)
Pentose phosphate pathway (Pentose phosphate cycle) (M00004)
PRPP biosynthesis, ribose-5P => PRPP (M00005)
Pentose phosphate pathway, oxidative phase, glucose-6P => ribulose-5P (M00006)
Glycolysis (Embden-Meyerhof pathway), glucose => pyruvate (M00001)
Pentose phosphate pathway, non-oxidative phase, fructose-6P => ribose-5P (M00007)
Entner-Doudoroff pathway, glucose-6P => glyceraldehyde-3P + pyruvate (M00008)
Citrate cycle (TCA cycle, Krebs cycle) (M00009)
Propanoyl-CoA metabolism, propanoyl-CoA => succinyl-CoA (M00741)
Glycine cleavage system (M00621)
Phosphate acetyltransferase-acetate kinase pathway, acetyl-CoA => acetate (M00579)
Pyruvate oxidation, pyruvate => acetyl-CoA (M00307)
CAM (Crassulacean acid metabolism), light (M00169)
